Folate biosynthesis - Turicibacter sp. KK003
KEGG pathway tuk00790
Organism: Turicibacter sp. KK003 (Prokaryotes > Bacteria > other Bacillota > Turicibacter)
Genes are placed on KEGG's reference pathway by orthology. The organism may not use every step.
Only part of this genome's gene assignments is listed here.
Class: Metabolism > Metabolism of cofactors and vitamins

PreQ1 biosynthesis, GTP => 7-Aminomethyl-7-deazaguanine (module M00988, complete in this genome)
1. GTP => Formamidopyrimidine nucleoside triphosphate. GTP + H2O <=> Formamidopyrimidine nucleoside triphosphate (R00428, EC 3.5.4.16). Catalysed by GTP cyclohydrolase IA: folE (VXM77_06165), folE (VXM77_08870).
2. Formamidopyrimidine nucleoside triphosphate => 2,5-Diaminopyrimidine nucleoside triphosphate. Formamidopyrimidine nucleoside triphosphate + H2O <=> 2,5-Diaminopyrimidine nucleoside triphosphate + Formate (R05046, EC 3.5.4.16). Catalysed by GTP cyclohydrolase IA: folE.
3. 2,5-Diaminopyrimidine nucleoside triphosphate <=> 2,5-Diamino-6-(5'-triphosphoryl-3',4'-trihydroxy-2'-oxopentyl)-amino-4-oxopyrimidine (R05048, EC 3.5.4.16). Catalysed by GTP cyclohydrolase IA: folE.
4. 2,5-Diamino-6-(5'-triphosphoryl-3',4'-trihydroxy-2'-oxopentyl)-amino-4-oxopyrimidine => 7,8-Dihydroneopterin 3'-triphosphate. 7,8-Dihydroneopterin 3'-triphosphate + H2O <=> 2,5-Diamino-6-(5'-triphosphoryl-3',4'-trihydroxy-2'-oxopentyl)-amino-4-oxopyrimidine (R04639, EC 3.5.4.16). Catalysed by GTP cyclohydrolase IA: folE.
5. 7,8-Dihydroneopterin 3'-triphosphate => 6-Carboxy-5,6,7,8-tetrahydropterin. 7,8-Dihydroneopterin 3'-triphosphate + H2O <=> 6-Carboxy-5,6,7,8-tetrahydropterin + Acetaldehyde + Triphosphate (R09959, EC 4.1.2.50). Catalysed by 6-pyruvoyltetrahydropterin/6-carboxytetrahydropterin synthase: VXM77_06155.
6. 6-Carboxy-5,6,7,8-tetrahydropterin => 7-Carboxy-7-carbaguanine. 6-Carboxy-5,6,7,8-tetrahydropterin <=> 7-Carboxy-7-carbaguanine + Ammonia (R10002, EC 4.3.99.3). Catalysed by 7-carboxy-7-deazaguanine synthase: queE (VXM77_06160).
7. 7-Carboxy-7-carbaguanine => 7-Cyano-7-carbaguanine. 2 ATP + Ammonia + 7-Carboxy-7-carbaguanine <=> 2 AMP + 2 Diphosphate + 7-Cyano-7-carbaguanine (R09978, EC 6.3.4.20). Catalysed by 7-cyano-7-deazaguanine synthase: queC (VXM77_06170).
8. 7-Cyano-7-carbaguanine => 7-Aminomethyl-7-carbaguanine. 7-Aminomethyl-7-carbaguanine + 2 NADP+ <=> 7-Cyano-7-carbaguanine + 2 NADPH + 2 H+ (R07605, EC 1.7.1.13). Catalysed by 7-cyano-7-deazaguanine reductase: queF (VXM77_06175).

Further reactions
* 7,8-Dihydroneopterin => 6-(Hydroxymethyl)-7,8-dihydropterin. 7,8-Dihydroneopterin <=> Glycolaldehyde + 6-(Hydroxymethyl)-7,8-dihydropterin (R03504, EC 4.1.2.25). Catalysed by 7,8-dihydroneopterin aldolase/epimerase/oxygenase: folB (VXM77_01100).
* 6-(Hydroxymethyl)-7,8-dihydropterin => 6-Hydroxymethyl-7,8-dihydropterin diphosphate. ATP + 6-(Hydroxymethyl)-7,8-dihydropterin <=> AMP + 6-Hydroxymethyl-7,8-dihydropterin diphosphate (R03503, EC 2.7.6.3). Catalysed by 2-amino-4-hydroxy-6-hydroxymethyldihydropteridine diphosphokinase: folK (VXM77_01105).
* 6-(Hydroxymethyl)-7,8-dihydropterin => Dihydropteroate. 6-(Hydroxymethyl)-7,8-dihydropterin + 4-Aminobenzoate <=> Dihydropteroate + H2O (R03066, EC 2.5.1.15). Catalysed by dihydropteroate synthase: folP (VXM77_01095).
* 6-Hydroxymethyl-7,8-dihydropterin diphosphate => Dihydropteroate. 6-Hydroxymethyl-7,8-dihydropterin diphosphate + 4-Aminobenzoate <=> Diphosphate + Dihydropteroate (R03067, EC 2.5.1.15). Catalysed by dihydropteroate synthase: folP.
* 7,8-Dihydroneopterin 3'-triphosphate => 6-Pyruvoyltetrahydropterin. 7,8-Dihydroneopterin 3'-triphosphate <=> 6-Pyruvoyltetrahydropterin + Triphosphate (R04286, EC 4.2.3.12). Catalysed by 6-pyruvoyltetrahydropterin/6-carboxytetrahydropterin synthase: VXM77_06155.
* 7,8-Dihydroneopterin => 7,8-Dihydroxanthopterin. 7,8-Dihydroneopterin + Oxygen <=> 7,8-Dihydroxanthopterin + Formate + Glycolaldehyde (R11037, EC 1.13.11.81). Catalysed by 7,8-dihydroneopterin aldolase/epimerase/oxygenase: folB.
* 7,8-Dihydroneopterin <=> 7,8-Dihydromonapterin (R11073, EC 5.1.99.8). Catalysed by 7,8-dihydroneopterin aldolase/epimerase/oxygenase: folB.

Modules complete in this genome
* PreQ1 biosynthesis, GTP => 7-Aminomethyl-7-deazaguanine (M00988)
